# Metabolic pathways - Treponema socranskii subsp. buccale (part 2 of 4)
KEGG pathway tsk01100
Organism: Treponema socranskii subsp. buccale (Prokaryotes > Bacteria > Spirochaetota > Treponema)
The steps and any description are KEGG's general ones. This genome's genes are matched to them by orthology.

Reductive pentose phosphate cycle (Calvin cycle) (module M00165, partly present)
12. D-Ribose 5-phosphate <=> D-Ribulose 5-phosphate (R01056, EC 5.3.1.6). Catalysed by ribose 5-phosphate isomerase B: HRI97_00585, rpiB (HRI97_07140).
13. From the product of step 11: D-Xylulose 5-phosphate <=> D-Ribulose 5-phosphate. D-Ribulose 5-phosphate <=> D-Xylulose 5-phosphate (R01529, EC 5.1.3.1). Catalysed by ribulose-phosphate 3-epimerase: rpe (HRI97_04495).
14. D-Ribulose 5-phosphate <=> D-Ribulose 1,5-bisphosphate. Reaction R01523. No gene is listed for this step.

Gluconeogenesis, oxaloacetate => fructose-6P (module M00003, partly present)
1. Oxaloacetate <=> Phosphoenolpyruvate. GTP + Oxaloacetate <=> GDP + Phosphoenolpyruvate + CO2 (R00431, EC 4.1.1.32). Catalysed by phosphoenolpyruvate carboxykinase (GTP): HRI97_10685. Alternatively: ITP + Oxaloacetate <=> IDP + Phosphoenolpyruvate + CO2 (R00726, EC 4.1.1.32). Catalysed by phosphoenolpyruvate carboxykinase (GTP): HRI97_10685.
2. Phosphoenolpyruvate <=> 2-Phospho-D-glycerate. Reaction R00658 (eno), as in step 9 of module M00001.
3. 2-Phospho-D-glycerate <=> 3-Phospho-D-glycerate. Reaction R01518 (gpmA), as in step 8 of module M00001.
4. 3-Phospho-D-glycerate <=> 3-Phospho-D-glyceroyl phosphate. Reaction R01512 (HRI97_07360), as in step 7 of module M00001.
5. 3-Phospho-D-glyceroyl phosphate <=> D-Glyceraldehyde 3-phosphate. Reaction R01061 (gap), as in step 6 of module M00001.
6. D-Glyceraldehyde 3-phosphate <=> Glycerone phosphate. Reaction R01015 (HRI97_07355), as in step 5 of module M00001.
7. Glycerone phosphate + D-Glyceraldehyde 3-phosphate <=> D-Fructose 1,6-bisphosphate. Reaction R01068 (fba, HRI97_07610), as in step 4 of module M00001.
8. D-Fructose 1,6-bisphosphate <=> D-Fructose 6-phosphate. Reaction R00762. No gene is listed for this step.

Pentose phosphate pathway (Pentose phosphate cycle) (module M00004, partly present)
1. beta-D-Glucose 6-phosphate <=> D-Glucono-1,5-lactone 6-phosphate. Reaction R02736 or R10907. No gene is listed for this step.
2. D-Glucono-1,5-lactone 6-phosphate <=> 6-Phospho-D-gluconate. Reaction R02035. No gene is listed for this step.
3. 6-Phospho-D-gluconate <=> D-Ribulose 5-phosphate. 6-Phospho-D-gluconate + NADP+ <=> D-Ribulose 5-phosphate + CO2 + NADPH + H+ (R01528, EC 1.1.1.44). Catalysed by 6-phosphogluconate dehydrogenase: gnd (HRI97_04475). Alternatively: 6-Phospho-D-gluconate + NAD+ <=> D-Ribulose 5-phosphate + CO2 + NADH + H+ (R10221, EC 1.1.1.343). Catalysed by 6-phosphogluconate dehydrogenase: gnd.
4. D-Ribulose 5-phosphate <=> D-Xylulose 5-phosphate. Reaction R01529 (rpe), as in step 13 of module M00165.
5. From the product of step 3: D-Ribulose 5-phosphate <=> D-Ribose 5-phosphate. Reaction R01056 (HRI97_00585, rpiB), as in step 12 of module M00165.
6. D-Ribose 5-phosphate + D-Xylulose 5-phosphate <=> Sedoheptulose 7-phosphate + D-Glyceraldehyde 3-phosphate. Reaction R01641 (HRI97_04670, HRI97_04675, HRI97_04715, HRI97_04720, tkt), as in step 11 of module M00165.
7. Sedoheptulose 7-phosphate + D-Glyceraldehyde 3-phosphate <=> D-Erythrose 4-phosphate + D-Fructose 6-phosphate. Reaction R08575. No gene is listed for this step.
8. D-Erythrose 4-phosphate + D-Xylulose 5-phosphate <=> D-Fructose 6-phosphate + D-Glyceraldehyde 3-phosphate. Reaction R01067 (HRI97_04670, HRI97_04675, HRI97_04715, HRI97_04720, tkt), as in step 7 of module M00165.
9. D-Fructose 6-phosphate <=> alpha-D-Glucose 6-phosphate. Reaction R13199 (HRI97_03830), as in step 2 of module M00001.
10. alpha-D-Glucose 6-phosphate <=> beta-D-Glucose 6-phosphate (R02739, EC 5.3.1.9). Catalysed by glucose-6-phosphate isomerase: HRI97_03830.

Methionine biosynthesis, aspartate => homoserine => methionine (module M00017, partly present)
1. L-Aspartate <=> 4-Phospho-L-aspartate. Reaction R00480 (thrA), as in step 1 of module M00018.
2. 4-Phospho-L-aspartate <=> L-Aspartate 4-semialdehyde. Reaction R02291 (asd), as in step 2 of module M00018.
3. L-Aspartate 4-semialdehyde <=> L-Homoserine. Reaction R01773 (thrA), as in step 3 of module M00018. Alternatively: Reaction R01775 (thrA), as in step 3 of module M00018.
4. L-Homoserine <=> O-Succinyl-L-homoserine. Succinyl-CoA + L-Homoserine <=> CoA + O-Succinyl-L-homoserine (R01777, EC 2.3.1.46). Catalysed by homoserine O-succinyltransferase/O-acetyltransferase: metA (HRI97_08445).
5. O-Succinyl-L-homoserine <=> L-Cystathionine. Reaction R03260. No gene is listed for this step.
6. From the product of step 3: L-Homoserine <=> O-Phospho-L-homoserine. Reaction R01771 (thrH), as in step 4 of module M00018.
7. O-Phospho-L-homoserine <=> L-Cystathionine. Reaction R13363. No gene is listed for this step.
8. L-Cystathionine <=> L-Homocysteine. L-Cystathionine + H2O <=> L-Homocysteine + Ammonia + Pyruvate (R01286, EC 4.4.1.13). Catalysed by cysteine-S-conjugate beta-lyase: HRI97_12140, HRI97_12330.
9. L-Homocysteine <=> L-Methionine. Reaction R00946 or R04405. No gene is listed for this step.

C5 isoprenoid biosynthesis, non-mevalonate pathway (module M00096, partly present)
1. D-Glyceraldehyde 3-phosphate + Pyruvate <=> 1-Deoxy-D-xylulose 5-phosphate. Pyruvate + D-Glyceraldehyde 3-phosphate <=> 1-Deoxy-D-xylulose 5-phosphate + CO2 (R05636, EC 2.2.1.7). Catalysed by 1-deoxy-D-xylulose-5-phosphate synthase: HRI97_08405.
2. 1-Deoxy-D-xylulose 5-phosphate <=> 2-C-Methyl-D-erythritol 4-phosphate. 2-C-Methyl-D-erythritol 4-phosphate + NADP+ <=> 1-Deoxy-D-xylulose 5-phosphate + NADPH + H+ (R05688, EC 1.1.1.267). Catalysed by 1-deoxy-D-xylulose-5-phosphate reductoisomerase: HRI97_05770.
3. 2-C-Methyl-D-erythritol 4-phosphate <=> 4-(Cytidine 5'-diphospho)-2-C-methyl-D-erythritol. 2-C-Methyl-D-erythritol 4-phosphate + CTP <=> 4-(Cytidine 5'-diphospho)-2-C-methyl-D-erythritol + Diphosphate (R05633, EC 2.7.7.60). Catalysed by 2-C-methyl-D-erythritol 4-phosphate cytidylyltransferase / 2-C-methyl-D-erythritol 2,4-cyclodiphosphate synthase: HRI97_09045.
4. 4-(Cytidine 5'-diphospho)-2-C-methyl-D-erythritol <=> 2-Phospho-4-(cytidine 5'-diphospho)-2-C-methyl-D-erythritol. Reaction R05634. No gene is listed for this step.
5. 2-Phospho-4-(cytidine 5'-diphospho)-2-C-methyl-D-erythritol <=> 2-C-Methyl-D-erythritol 2,4-cyclodiphosphate. 2-Phospho-4-(cytidine 5'-diphospho)-2-C-methyl-D-erythritol <=> 2-C-Methyl-D-erythritol 2,4-cyclodiphosphate + CMP (R05637, EC 4.6.1.12). Catalysed by 2-C-methyl-D-erythritol 4-phosphate cytidylyltransferase / 2-C-methyl-D-erythritol 2,4-cyclodiphosphate synthase: HRI97_09045.
6. 2-C-Methyl-D-erythritol 2,4-cyclodiphosphate <=> 1-Hydroxy-2-methyl-2-butenyl 4-diphosphate. 2-C-Methyl-D-erythritol 2,4-cyclodiphosphate + 2 Reduced ferredoxin <=> 1-Hydroxy-2-methyl-2-butenyl 4-diphosphate + H2O + 2 Oxidized ferredoxin (R08689, EC 1.17.7.1). Catalysed by (E)-4-hydroxy-3-methylbut-2-enyl-diphosphate synthase: ispG (HRI97_07840). Alternatively: 1-Hydroxy-2-methyl-2-butenyl 4-diphosphate + H2O + Oxidized flavodoxin <=> 2-C-Methyl-D-erythritol 2,4-cyclodiphosphate + Reduced flavodoxin (R10859, EC 1.17.7.3). Catalysed by (E)-4-hydroxy-3-methylbut-2-enyl-diphosphate synthase: ispG.
7. 1-Hydroxy-2-methyl-2-butenyl 4-diphosphate <=> Isopentenyl diphosphate. 1-Hydroxy-2-methyl-2-butenyl 4-diphosphate + 2 Reduced ferredoxin + 2 H+ <=> Isopentenyl diphosphate + 2 Oxidized ferredoxin + H2O (R05884, EC 1.17.7.4). Catalysed by 4-hydroxy-3-methylbut-2-en-1-yl diphosphate reductase: ispH (HRI97_08875).
8. Isopentenyl diphosphate <=> Dimethylallyl diphosphate. Reaction R01123. No gene is listed for this step.

Histidine biosynthesis, PRPP => histidine (module M00026, partly present)
1. 5-Phospho-alpha-D-ribose 1-diphosphate <=> 1-(5-Phospho-D-ribosyl)-ATP. 1-(5-Phospho-D-ribosyl)-ATP + Diphosphate <=> ATP + 5-Phospho-alpha-D-ribose 1-diphosphate (R01071, EC 2.4.2.17). Catalysed by ATP phosphoribosyltransferase: HRI97_10165.
2. 1-(5-Phospho-D-ribosyl)-ATP <=> Phosphoribosyl-AMP. Reaction R04035. No gene is listed for this step.
3. Phosphoribosyl-AMP <=> 5-(5-Phospho-D-ribosylaminoformimino)-1-(5-phosphoribosyl)-imidazole-4-carboxamide. Reaction R04037. No gene is listed for this step.
4. 5-(5-Phospho-D-ribosylaminoformimino)-1-(5-phosphoribosyl)-imidazole-4-carboxamide <=> N-(5'-Phospho-D-1'-ribulosylformimino)-5-amino-1-(5''-phospho-D-ribosyl)-4-imidazolecarboxamide. Reaction R04640. No gene is listed for this step.
5. N-(5'-Phospho-D-1'-ribulosylformimino)-5-amino-1-(5''-phospho-D-ribosyl)-4-imidazolecarboxamide <=> D-erythro-1-(Imidazol-4-yl)glycerol 3-phosphate. N-(5'-Phospho-D-1'-ribulosylformimino)-5-amino-1-(5''-phospho-D-ribosyl)-4-imidazolecarboxamide + L-Glutamine <=> D-erythro-1-(Imidazol-4-yl)glycerol 3-phosphate + 1-(5'-Phosphoribosyl)-5-amino-4-imidazolecarboxamide + L-Glutamate (R04558, EC 4.3.2.10). Catalysed by imidazole glycerol-phosphate synthase subunit HisF: hisF (HRI97_04485); imidazole glycerol-phosphate synthase subunit HisH: hisH (HRI97_04490).
6. D-erythro-1-(Imidazol-4-yl)glycerol 3-phosphate <=> 3-(Imidazol-4-yl)-2-oxopropyl phosphate. D-erythro-1-(Imidazol-4-yl)glycerol 3-phosphate <=> 3-(Imidazol-4-yl)-2-oxopropyl phosphate + H2O (R03457, EC 4.2.1.19). Catalysed by imidazoleglycerol-phosphate dehydratase: HRI97_10170.
7. 3-(Imidazol-4-yl)-2-oxopropyl phosphate <=> L-Histidinol phosphate. L-Histidinol phosphate + 2-Oxoglutarate <=> 3-(Imidazol-4-yl)-2-oxopropyl phosphate + L-Glutamate (R03243, EC 2.6.1.9). Catalysed by histidinol-phosphate aminotransferase: HRI97_10245.
8. L-Histidinol phosphate <=> L-Histidinol. Reaction R03013. No gene is listed for this step.
9. L-Histidinol <=> L-Histidinal. L-Histidinol + NAD+ <=> L-Histidinal + NADH + H+ (R03012, EC 1.1.1.23). Catalysed by histidinol dehydrogenase: hisD (HRI97_09875).
10. L-Histidinal <=> L-Histidine. L-Histidinal + H2O + NAD+ <=> L-Histidine + NADH + H+ (R01163, EC 1.1.1.23). Catalysed by histidinol dehydrogenase: hisD.

Lysine biosynthesis, succinyl-DAP pathway, aspartate => lysine (module M00016, partly present)
1. L-Aspartate <=> 4-Phospho-L-aspartate. Reaction R00480 (thrA), as in step 1 of module M00018.
2. 4-Phospho-L-aspartate <=> L-Aspartate 4-semialdehyde. Reaction R02291 (asd), as in step 2 of module M00018.
3. L-Aspartate 4-semialdehyde <=> (2S,4S)-4-Hydroxy-2,3,4,5-tetrahydrodipicolinate. L-Aspartate 4-semialdehyde + Pyruvate <=> (2S,4S)-4-Hydroxy-2,3,4,5-tetrahydrodipicolinate + H2O (R10147, EC 4.3.3.7). Catalysed by 4-hydroxy-tetrahydrodipicolinate synthase: HRI97_08815.
4. (2S,4S)-4-Hydroxy-2,3,4,5-tetrahydrodipicolinate <=> 2,3,4,5-Tetrahydrodipicolinate. Reaction R04198 or R04199. No gene is listed for this step.
5. 2,3,4,5-Tetrahydrodipicolinate <=> N-Succinyl-2-L-amino-6-oxoheptanedioate. Reaction R04365. No gene is listed for this step.
6. N-Succinyl-2-L-amino-6-oxoheptanedioate <=> N-Succinyl-LL-2,6-diaminoheptanedioate. N-Succinyl-LL-2,6-diaminoheptanedioate + 2-Oxoglutarate <=> N-Succinyl-2-L-amino-6-oxoheptanedioate + L-Glutamate (R04475, EC 2.6.1.17). Catalysed by acetylornithine/N-succinyldiaminopimelate aminotransferase: HRI97_00880.
7. N-Succinyl-LL-2,6-diaminoheptanedioate <=> LL-2,6-Diaminoheptanedioate. N-Succinyl-LL-2,6-diaminoheptanedioate + H2O <=> Succinate + LL-2,6-Diaminoheptanedioate (R02734, EC 3.5.1.18). Catalysed by succinyl-diaminopimelate desuccinylase: HRI97_10745.
8. LL-2,6-Diaminoheptanedioate <=> meso-2,6-Diaminoheptanedioate. Reaction R02735. No gene is listed for this step.
9. meso-2,6-Diaminoheptanedioate <=> L-Lysine. meso-2,6-Diaminoheptanedioate <=> L-Lysine + CO2 (R00451, EC 4.1.1.20). Catalysed by diaminopimelate decarboxylase: HRI97_08310.

Pimeloyl-ACP biosynthesis, BioC-BioH pathway, malonyl-ACP => pimeloyl-ACP (module M00572, partly present)
1. Malonyl-[acyl-carrier protein] <=> Malonyl-[acp] methyl ester. Reaction R09543. No gene is listed for this step.
2. Malonyl-[acp] methyl ester <=> 3-Ketoglutaryl-[acp] methyl ester. Malonyl-[acp] methyl ester + Malonyl-[acyl-carrier protein] <=> 3-Ketoglutaryl-[acp] methyl ester + CO2 + Acyl-carrier protein (R10115, EC 2.3.1.179, 2.3.1.41). Catalysed by 3-oxoacyl-[acyl-carrier-protein] synthase I: HRI97_11720; 3-oxoacyl-[acyl-carrier-protein] synthase II: fabF, HRI97_11705.
3. 3-Ketoglutaryl-[acp] methyl ester <=> 3-Hydroxyglutaryl-[acp] methyl ester. 3-Ketoglutaryl-[acp] methyl ester + NADPH + H+ <=> 3-Hydroxyglutaryl-[acp] methyl ester + NADP+ (R10116, EC 1.1.1.100). Catalysed by 3-oxoacyl-[acyl-carrier protein] reductase: fabG.
4. 3-Hydroxyglutaryl-[acp] methyl ester <=> Enoylglutaryl-[acp] methyl ester. 3-Hydroxyglutaryl-[acp] methyl ester <=> Enoylglutaryl-[acp] methyl ester + H2O (R10117, EC 4.2.1.59). Catalysed by 3-hydroxyacyl-[acyl-carrier-protein] dehydratase: fabZ.
5. Enoylglutaryl-[acp] methyl ester <=> Glutaryl-[acp] methyl ester. Reaction R10118. No gene is listed for this step.
6. Glutaryl-[acp] methyl ester <=> 3-Ketopimeloyl-[acp] methyl ester. Glutaryl-[acp] methyl ester + Malonyl-[acyl-carrier protein] <=> 3-Ketopimeloyl-[acp] methyl ester + CO2 + Acyl-carrier protein (R10119, EC 2.3.1.179, 2.3.1.41). Catalysed by 3-oxoacyl-[acyl-carrier-protein] synthase I: HRI97_11720; 3-oxoacyl-[acyl-carrier-protein] synthase II: fabF, HRI97_11705.
7. 3-Ketopimeloyl-[acp] methyl ester <=> 3-Hydroxypimeloyl-[acp] methyl ester. 3-Ketopimeloyl-[acp] methyl ester + NADPH + H+ <=> 3-Hydroxypimeloyl-[acp] methyl ester + NADP+ (R10120, EC 1.1.1.100). Catalysed by 3-oxoacyl-[acyl-carrier protein] reductase: fabG.
8. 3-Hydroxypimeloyl-[acp] methyl ester <=> Enoylpimeloyl-[acp] methyl ester. 3-Hydroxypimeloyl-[acp] methyl ester <=> Enoylpimeloyl-[acp] methyl ester + H2O (R10121, EC 4.2.1.59). Catalysed by 3-hydroxyacyl-[acyl-carrier-protein] dehydratase: fabZ.
9. Enoylpimeloyl-[acp] methyl ester <=> Pimeloyl-[acyl-carrier protein] methyl ester. Reaction R10122. No gene is listed for this step.
10. Pimeloyl-[acyl-carrier protein] methyl ester <=> Pimeloyl-[acyl-carrier protein]. Reaction R09725. No gene is listed for this step.

Shikimate pathway, phosphoenolpyruvate + erythrose-4P => chorismate (module M00022, partly present)
1. Phosphoenolpyruvate + D-Erythrose 4-phosphate <=> 2-Dehydro-3-deoxy-D-arabino-heptonate 7-phosphate. Phosphoenolpyruvate + D-Erythrose 4-phosphate + H2O <=> 2-Dehydro-3-deoxy-D-arabino-heptonate 7-phosphate + Orthophosphate (R01826, EC 2.5.1.54). Catalysed by 3-deoxy-7-phosphoheptulonate synthase: aroF (HRI97_08845).
2. 2-Dehydro-3-deoxy-D-arabino-heptonate 7-phosphate <=> 3-Dehydroquinate. 2-Dehydro-3-deoxy-D-arabino-heptonate 7-phosphate <=> 3-Dehydroquinate + Orthophosphate (R03083, EC 4.2.3.4). Catalysed by 3-dehydroquinate synthase: HRI97_04410.
3. 3-Dehydroquinate <=> 3-Dehydroshikimate. 3-Dehydroquinate <=> 3-Dehydroshikimate + H2O (R03084, EC 4.2.1.10). Catalysed by 3-dehydroquinate dehydratase / shikimate dehydrogenase: HRI97_03310.
4. 3-Dehydroshikimate <=> Shikimate. Shikimate + NADP+ <=> 3-Dehydroshikimate + NADPH + H+ (R02413, EC 1.1.1.25). Catalysed by 3-dehydroquinate dehydratase / shikimate dehydrogenase: HRI97_03310.
5. Shikimate <=> Shikimate 3-phosphate. Reaction R02412. No gene is listed for this step.
6. Shikimate 3-phosphate <=> 5-O-(1-Carboxyvinyl)-3-phosphoshikimate. Reaction R03460. No gene is listed for this step.
7. 5-O-(1-Carboxyvinyl)-3-phosphoshikimate <=> Chorismate. 5-O-(1-Carboxyvinyl)-3-phosphoshikimate <=> Chorismate + Orthophosphate (R01714, EC 4.2.3.5). Catalysed by chorismate synthase: aroC (HRI97_02465).

Ornithine-ammonia cycle (module M00978, partly present)
1. Ammonia <=> L-Glutamine. ATP + L-Glutamate + Ammonia <=> ADP + Orthophosphate + L-Glutamine (R00253, EC 6.3.1.2). Catalysed by glutamine synthetase: HRI97_00780.
2. L-Glutamine <=> Carbamoyl phosphate. 2 ATP + L-Glutamine + HCO3- + H2O <=> 2 ADP + Orthophosphate + L-Glutamate + Carbamoyl phosphate (R00575, EC 6.3.5.5). Catalysed by carbamoyl-phosphate synthase large subunit: carB (HRI97_11150).
3. Carbamoyl phosphate <=> L-Citrulline. Reaction R01398 (argF), as in step 1 of module M00844.
4. L-Citrulline <=> N-(L-Arginino)succinate. Reaction R01954 (HRI97_03235), as in step 2 of module M00844.
5. N-(L-Arginino)succinate <=> L-Arginine. Reaction R01086 (argH), as in step 3 of module M00844.
6. L-Arginine <=> CO2 + Ammonia. Reaction R13308. No gene is listed for this step.

Glucuronate degradation, glucuronate => pyruvate + glyceraldehyde-3P (module M00061, partly present)
1. D-Glucuronate <=> D-Fructuronate (R01482, EC 5.3.1.12). Catalysed by glucuronate isomerase: uxaC (HRI97_11315).
2. D-Fructuronate <=> D-Mannonate. D-Mannonate + NAD+ <=> D-Fructuronate + NADH + H+ (R02454, EC 1.1.1.57). Catalysed by fructuronate reductase: HRI97_11320.
3. D-Mannonate <=> 2-Dehydro-3-deoxy-D-gluconate. D-Mannonate <=> 2-Dehydro-3-deoxy-D-gluconate + H2O (R05606, EC 4.2.1.8). Catalysed by mannonate dehydratase: uxuA (HRI97_11325).
4. 2-Dehydro-3-deoxy-D-gluconate <=> 2-Dehydro-3-deoxy-6-phospho-D-gluconate. ATP + 2-Dehydro-3-deoxy-D-gluconate <=> ADP + 2-Dehydro-3-deoxy-6-phospho-D-gluconate (R01541, EC 2.7.1.45). Catalysed by 2-dehydro-3-deoxygluconokinase: HRI97_10400, HRI97_10405.
5. 2-Dehydro-3-deoxy-6-phospho-D-gluconate <=> Pyruvate + D-Glyceraldehyde 3-phosphate. Reaction R05605. No gene is listed for this step.

CDP-Abe biosynthesis, Glc-1P => CDP-Abe (module M01030, partly present)
1. D-Glucose 1-phosphate <=> CDP-glucose. CTP + D-Glucose 1-phosphate <=> Diphosphate + CDP-glucose (R00956, EC 2.7.7.33). Catalysed by glucose-1-phosphate cytidylyltransferase: rfbF (HRI97_09285).
2. CDP-glucose <=> CDP-4-dehydro-6-deoxy-D-glucose. CDP-glucose <=> CDP-4-dehydro-6-deoxy-D-glucose + H2O (R02426, EC 4.2.1.45). Catalysed by CDP-glucose 4,6-dehydratase: rfbG (HRI97_09280).
3. CDP-4-dehydro-6-deoxy-D-glucose <=> CDP-4-dehydro-3,6-dideoxy-D-glucose. CDP-4-dehydro-3,6-dideoxy-D-glucose + NAD+ + H2O <=> CDP-4-dehydro-6-deoxy-D-glucose + NADH + H+ (R03391, EC 1.17.1.1). Catalysed by CDP-4-dehydro-6-deoxyglucose reductase, E1: rfbH (HRI97_09275). Alternatively: CDP-4-dehydro-3,6-dideoxy-D-glucose + NADP+ + H2O <=> CDP-4-dehydro-6-deoxy-D-glucose + NADPH + H+ (R03392, EC 1.17.1.1). Catalysed by CDP-4-dehydro-6-deoxyglucose reductase, E1: rfbH.
4. CDP-4-dehydro-3,6-dideoxy-D-glucose <=> CDP-abequose. Reaction R08711. No gene is listed for this step.

Adenine ribonucleotide biosynthesis, IMP => ADP,ATP (module M00049, partly present)
1. IMP <=> N6-(1,2-Dicarboxyethyl)-AMP. GTP + IMP + L-Aspartate <=> GDP + Orthophosphate + N6-(1,2-Dicarboxyethyl)-AMP (R01135, EC 6.3.4.4). Catalysed by adenylosuccinate synthase: purA (HRI97_09950).
2. N6-(1,2-Dicarboxyethyl)-AMP <=> AMP. N6-(1,2-Dicarboxyethyl)-AMP <=> Fumarate + AMP (R01083, EC 4.3.2.2). Catalysed by adenylosuccinate lyase: HRI97_01380.
3. AMP <=> ADP. ATP + AMP <=> 2 ADP (R00127, EC 2.7.4.3). Catalysed by adenylate kinase: HRI97_08680.
4. ADP <=> ATP. Reaction R00331. No gene is listed for this step.

Guanine ribonucleotide biosynthesis, IMP => GDP,GTP (module M00050, partly present)
1. IMP <=> Xanthosine 5'-phosphate. IMP + NAD+ + H2O <=> Xanthosine 5'-phosphate + NADH + H+ (R01130, EC 1.1.1.205). Catalysed by IMP dehydrogenase: HRI97_09505.
2. Xanthosine 5'-phosphate <=> GMP. ATP + Xanthosine 5'-phosphate + Ammonia <=> AMP + Diphosphate + GMP (R01230, EC 6.3.5.2). Catalysed by GMP synthase (glutamine-hydrolysing): guaA (HRI97_04965). Alternatively: ATP + Xanthosine 5'-phosphate + L-Glutamine + H2O <=> AMP + Diphosphate + GMP + L-Glutamate (R01231, EC 6.3.5.2). Catalysed by GMP synthase (glutamine-hydrolysing): guaA.
3. GMP <=> GDP. Reaction R00332. No gene is listed for this step.
4. GDP <=> GTP. Reaction R00330. No gene is listed for this step.

Pyrimidine ribonucleotide biosynthesis, UMP => UDP/UTP,CDP/CTP (module M00052, partly present)
1. UMP <=> UDP. ATP + UMP <=> ADP + UDP (R00158, EC 2.7.4.22). Catalysed by uridylate kinase: HRI97_01670.
2. UDP <=> UTP. Reaction R00156. No gene is listed for this step.
3. UTP <=> CTP. ATP + UTP + Ammonia <=> ADP + Orthophosphate + CTP (R00571, EC 6.3.4.2). Catalysed by CTP synthase: HRI97_05000, HRI97_11055. Alternatively: ATP + UTP + L-Glutamine + H2O <=> ADP + Orthophosphate + CTP + L-Glutamate (R00573, EC 6.3.4.2). Catalysed by CTP synthase: HRI97_05000, HRI97_11055.
4. CTP <=> CDP. Reaction R00570. No gene is listed for this step.

Isoleucine biosynthesis, pyruvate => 2-oxobutanoate (module M00535, partly present)
1. Pyruvate <=> (R)-2-Methylmalate. Reaction R07399. No gene is listed for this step.
2. (R)-2-Methylmalate <=> 2-Methylmaleate. (R)-2-Methylmalate <=> 2-Methylmaleate + H2O (R03896, EC 4.2.1.35). Catalysed by 3-isopropylmalate/(R)-2-methylmalate dehydratase large subunit: HRI97_06280; 3-isopropylmalate/(R)-2-methylmalate dehydratase small subunit: HRI97_06285.
3. 2-Methylmaleate <=> D-erythro-3-Methylmalate. 2-Methylmaleate + H2O <=> D-erythro-3-Methylmalate (R03898, EC 4.2.1.35). Catalysed by 3-isopropylmalate/(R)-2-methylmalate dehydratase large subunit: HRI97_06280; 3-isopropylmalate/(R)-2-methylmalate dehydratase small subunit: HRI97_06285.
4. D-erythro-3-Methylmalate <=> 2-Oxobutanoate. 2-Oxobutanoate + CO2 + NADH + H+ <=> D-erythro-3-Methylmalate + NAD+ (R00994, EC 1.1.1.85). Catalysed by 3-isopropylmalate dehydrogenase: leuB.

Ascorbate degradation, ascorbate => D-xylulose-5P (module M00550, partly present)
1. Ascorbate <=> L-Ascorbate 6-phosphate. Protein N(pi)-phospho-L-histidine + Ascorbate <=> Protein histidine + L-Ascorbate 6-phosphate (R07671, EC 2.7.1.194). Catalysed by ascorbate PTS system EIIA or EIIAB component: HRI97_04690; ascorbate PTS system EIIB component: HRI97_04705; ascorbate PTS system EIIC component: HRI97_04710.
2. L-Ascorbate 6-phosphate <=> 3-Dehydro-L-gulonate 6-phosphate. Reaction R07677. No gene is listed for this step.
3. 3-Dehydro-L-gulonate 6-phosphate <=> L-Xylulose 5-phosphate. Reaction R07125. No gene is listed for this step.
4. L-Xylulose 5-phosphate <=> L-Ribulose 5-phosphate. L-Ribulose 5-phosphate <=> L-Xylulose 5-phosphate (R03244, EC 5.1.3.22). Catalysed by L-ribulose-5-phosphate 3-epimerase: HRI97_03500.
5. L-Ribulose 5-phosphate <=> D-Xylulose 5-phosphate (R05850, EC 5.1.3.4). Catalysed by L-ribulose-5-phosphate 4-epimerase: araD (HRI97_08430).

Galactose degradation, Leloir pathway, galactose => alpha-D-glucose-1P (module M00632, partly present)
1. D-Galactose <=> alpha-D-Galactose (R10619, EC 5.1.3.3). Catalysed by aldose 1-epimerase: HRI97_07880.
2. alpha-D-Galactose <=> alpha-D-Galactose 1-phosphate. ATP + alpha-D-Galactose <=> ADP + alpha-D-Galactose 1-phosphate (R01092, EC 2.7.1.6). Catalysed by galactokinase: HRI97_02970, HRI97_05475.
3. alpha-D-Galactose 1-phosphate + UDP-glucose <=> UDP-alpha-D-galactose + D-Glucose 1-phosphate. Reaction R00955. No gene is listed for this step.
4. UDP-alpha-D-galactose <=> UDP-glucose. UDP-glucose <=> UDP-alpha-D-galactose (R00291, EC 5.1.3.2). Catalysed by UDP-glucose 4-epimerase: galE (HRI97_10740).

Trehalose biosynthesis, D-glucose-1P => trehalose (module M00565, partly present)
1. D-Glucose 1-phosphate <=> ADP-glucose. ATP + D-Glucose 1-phosphate <=> Diphosphate + ADP-glucose (R00948, EC 2.7.7.27). Catalysed by glucose-1-phosphate adenylyltransferase: HRI97_04045.
2. ADP-glucose <=> Amylose. ADP-glucose + Amylose <=> ADP + Amylose (R02421, EC 2.4.1.21). Catalysed by starch synthase: glgA (HRI97_05745).
3. Amylose <=> Starch. Reaction R02110. No gene is listed for this step.
4. Starch <=> Maltodextrin. Starch + n H2O <=> (n+1) Maltodextrin (R11261, EC 3.2.1.68). Catalysed by isoamylase: glgX (HRI97_02475).
5. Maltodextrin <=> 1-alpha-D-[(1->4)-alpha-D-Glucosyl](n-1)-alpha-D-glucopyranoside. Reaction R01824. No gene is listed for this step.
6. 1-alpha-D-[(1->4)-alpha-D-Glucosyl](n-1)-alpha-D-glucopyranoside <=> alpha,alpha-Trehalose. Reaction R11256. No gene is listed for this step.

Pyrimidine deoxyribonucleotide biosynthesis, UDP => dTTP (module M00938, partly present)
1. UDP <=> dUDP. Reaction R02018. No gene is listed for this step.
2. dUDP <=> dUTP. Reaction R02331. No gene is listed for this step.
3. dUTP <=> dUMP. dUTP + H2O <=> dUMP + Diphosphate (R02100, EC 3.6.1.23). Catalysed by dUTP diphosphatase: dut (HRI97_03720).
4. dUMP <=> dTMP. 5,10-Methylenetetrahydrofolate + dUMP + NADPH + H+ <=> Tetrahydrofolate + dTMP + NADP+ (R06613, EC 2.1.1.148). Catalysed by thymidylate synthase (FAD): HRI97_01445.
5. dTMP <=> dTDP. ATP + dTMP <=> ADP + dTDP (R02094, EC 2.7.4.9). Catalysed by dTMP kinase: tmk (HRI97_04420).
6. dTDP <=> dTTP. Reaction R02093. No gene is listed for this step.

Glycogen degradation, glycogen => glucose-6P (module M00855, partly present)
1. Starch <=> D-Glucose 1-phosphate. Starch + Orthophosphate <=> Amylose + D-Glucose 1-phosphate (R02111, EC 2.4.1.1). Catalysed by glycogen phosphorylase: HRI97_02480; 4-alpha-glucanotransferase: malQ (HRI97_06200).
2. D-Glucose 1-phosphate <=> D-Glucose 6-phosphate (R08639, EC 5.4.2.2). Catalysed by phosphoglucomutase: HRI97_06520, HRI97_06525.

GDP-DDmanHep biosynthesis, sedoheptulose-7P => GDP-DDmanHep (module M01028, partly present)
1. Sedoheptulose 7-phosphate <=> D-glycero-alpha-D-manno-Heptose 7-phosphate (R09769, EC 5.3.1.28). Catalysed by D-sedoheptulose 7-phosphate isomerase: HRI97_05645.
2. D-glycero-alpha-D-manno-Heptose 7-phosphate <=> D-glycero-alpha-D-manno-Heptose 1,7-bisphosphate. D-glycero-alpha-D-manno-Heptose 7-phosphate + ATP <=> D-glycero-alpha-D-manno-Heptose 1,7-bisphosphate + ADP (R09770, EC 2.7.1.168). Catalysed by D-glycero-alpha-D-manno-heptose-7-phosphate kinase: HRI97_06125.
3. D-glycero-alpha-D-manno-Heptose 1,7-bisphosphate <=> D-glycero-alpha-D-manno-Heptose 1-phosphate. Reaction R09771. No gene is listed for this step.
4. D-glycero-alpha-D-manno-Heptose 1-phosphate <=> GDP-D-glycero-alpha-D-manno-heptose. Reaction R09772. No gene is listed for this step.

GDP-Man biosynthesis, Man => GDP-Man (module M01015, partly present)
1. D-Mannose <=> D-Mannose 6-phosphate. ATP + D-Mannose <=> ADP + D-Mannose 6-phosphate (R01326, EC 2.7.1.1). Catalysed by hexokinase: HRI97_02590.
2. D-Mannose 6-phosphate <=> D-Mannose 1-phosphate. Reaction R01818. No gene is listed for this step.
3. D-Mannose 1-phosphate <=> GDP-mannose. GTP + D-Mannose 1-phosphate <=> Diphosphate + GDP-mannose (R00885, EC 2.7.7.13). Catalysed by mannose-1-phosphate guanylyltransferase: HRI97_02365.

Further reactions
  Fumarate <=> (S)-Malate. (S)-Malate <=> Fumarate + H2O (R01082, EC 4.2.1.2). Catalysed by fumarate hydratase, class II: fumC (HRI97_05905).
  Malonyl-CoA + Acyl-carrier protein <=> Malonyl-[acyl-carrier protein]. Malonyl-CoA + Acyl-carrier protein <=> CoA + Malonyl-[acyl-carrier protein] (R01626, EC 2.3.1.39). Catalysed by [acyl-carrier-protein] S-malonyltransferase: HRI97_01100.
  Acetyl-CoA <=> Pyruvate. 2 Reduced ferredoxin + Acetyl-CoA + CO2 + 2 H+ <=> 2 Oxidized ferredoxin + Pyruvate + CoA (R01196, EC 1.2.7.1). Catalysed by pyruvate-ferredoxin/flavodoxin oxidoreductase: nifJ (HRI97_09500).
  Acetyl-CoA <=> Pyruvate. Pyruvate + CoA + Oxidized flavodoxin <=> Acetyl-CoA + CO2 + Reduced flavodoxin (R10866, EC 1.2.8.1). Catalysed by pyruvate-ferredoxin/flavodoxin oxidoreductase: nifJ.
  Pyruvate <=> Phosphoenolpyruvate. ATP + Pyruvate + Orthophosphate <=> AMP + Phosphoenolpyruvate + Diphosphate (R00206, EC 2.7.9.1). Catalysed by pyruvate, orthophosphate dikinase: HRI97_00195.
  2-Oxoglutarate <=> L-Glutamate. L-Glutamate + NADP+ + H2O <=> 2-Oxoglutarate + Ammonia + NADPH + H+ (R00248, EC 1.4.1.13, 1.4.1.4). Catalysed by glutamate dehydrogenase (NADP+): gdhA (HRI97_01335); glutamate synthase (NADPH) small chain: gltA (HRI97_01950).
